A KEGG organism pathway
Organism: Helicobacter pylori Lithuania75 (Prokaryotes > Bacteria > Campylobacterota > Helicobacter)
The steps and any description are KEGG's general ones. This genome's genes are matched to them by orthology.

[Reactions]
Phenol => 4-Hydroxybenzoate. 4-Hydroxybenzoate <=> Phenol + CO2 (R01238, EC 4.1.1.61). Catalysed by flavin prenyltransferase: HPLT_07340.
Benzamide => Benzoate. Benzamide + H2O <=> Benzoate + Ammonia (R05590, EC 3.5.1.4). Catalysed by amidase: amiE (HPLT_01515).

This pathway is Aminobenzoate degradation - Helicobacter pylori Lithuania75.
KEGG pathway hph00627
Class: Metabolism > Xenobiotics biodegradation and metabolism
